One subsystem of KBase model GCF_000011645.1, a genome-scale metabolic model of Bacillus licheniformis DSM 13 = ATCC 14580: 9 reactions and 9 genes.
The model file names no subsystems; reactions are grouped by the subsystem or pathway that their identifiers have in BiGG, VMH, KEGG or MetaCyc, so a group may be only a fragment of its pathway.

1. glycine oxidase, EC 1.4.3.19
   Glycine → 3 H+ + Iminoglycine  (cytosol)
   Genes: TRNA_RS27790

2. ATP:thiamine diphosphotransferase, EC 2.7.6.2
   ATP + Thiamin ⇌ AMP + TPP + H+  (cytosol)
   Genes: TRNA_RS30415

3. ATP:thiamin-phosphate phosphotransferase, EC 2.7.4.16
   ATP + H+ + Thiamine phosphate ⇌ ADP + TPP  (cytosol)
   Genes: TRNA_RS24545

4. Thiamin hydrolase, EC 3.5.99.2
   H2O + Thiamin → H+ + Toxopyrimidine + 4-Methyl-5--2-hydroxyethyl-thiazole  (cytosol)
   Genes: TRNA_RS42185 and TRNA_RS27780

5. ATP:4-amino-5-hydroxymethyl-2-methylpyrimidine 5-phosphotransferase, EC 2.7.1.49
   ATP + Toxopyrimidine ⇌ ADP + H+ + 4-Amino-5-phosphomethyl-2-methylpyrimidine  (cytosol)
   Genes: TRNA_RS27810

6. ATP:4-amino-2-methyl-5-phosphomethylpyrimidine phosphotransferase, EC 2.7.4.7
   ATP + H+ + 4-Amino-5-phosphomethyl-2-methylpyrimidine ⇌ ADP + 4-Amino-2-methyl-5-diphosphomethylpyrimidine  (cytosol)
   Genes: TRNA_RS27810

7. 2-methyl-4-amino-5-hydroxymethylpyrimidine-diphosphate:4-methyl-5-(2-phosphoethyl)-thiazole 2-methyl-4-aminopyridine-5-methenyltransferase, EC 2.5.1.3
   4-Methyl-5--2-phosphoethyl-thiazole + 4-Amino-2-methyl-5-diphosphomethylpyrimidine ⇌ PPi + Thiamine phosphate  (cytosol)
   Genes: TRNA_RS41425

8. ATP:4-methyl-5-(2-hydroxyethyl)-thiazole 2-phosphotransferase, EC 2.7.1.50
   ATP + 4-Methyl-5--2-hydroxyethyl-thiazole ⇌ ADP + H+ + 4-Methyl-5--2-phosphoethyl-thiazole  (cytosol)
   Genes: TRNA_RS41430

9. 1-Deoxy-D-xylulose-5-phosphate pyruvate-lyase (carboxylating), EC 2.2.1.7
   Pyruvate + H+ + Glyceraldehyde3-phosphate → CO2 + 1-deoxy-D-xylulose5-phosphate  (cytosol)
   Genes: TRNA_RS34375

Genes: TRNA_RS41425, TRNA_RS27810, TRNA_RS27790, TRNA_RS30415, TRNA_RS42185, TRNA_RS27780, TRNA_RS34375, TRNA_RS41430, TRNA_RS24545

Subsystem: Thiamine metabolism